Reactions with no subsystem in Staphylococcus epidermidis NIH08001
Subsystem of AGORA2 Staphylococcus epidermidis NIH08001, a genome-scale metabolic model of Staphylococcus epidermidis NIH08001, version 2.01. It holds 16 reactions and 26 genes.

reaction | equation | compartment | EC | gene rule | PMID
ATPS4: ATP synthase (four protons for one ATP) | ADP [cytosol] + 4 H+ [extracellular space] + phosphate [cytosol] -> ATP [cytosol] + H2O [cytosol] + 3 H+ [cytosol] | several | 3.6.3.14 | HMPREF1390_RS00875 and HMPREF1390_RS00870 and unknown genes and HMPREF1390_RS00860 and (HMPREF1390_RS00855 or EQW00_RS04205) and HMPREF1390_RS00865 | -
CYTBD: cytochrome oxidase bd (ubiquinol-8: 2 protons) | 2 H+ [cytosol] + 0.5 O2 [cytosol] + Ubiquinol-8 [cytosol] -> H2O [cytosol] + 2 H+ [extracellular space] + Ubiquinone-8 [cytosol] | several | 1.10.3.14 | 1155135.3.700_19.peg or 1155135.3.701.peg | -
FE2DH: Fe2 NAD oxidoreductase | 2 Fe2+ + H+ + NAD+ <-> 2 Fe3+ + NADH | cytosol | - | HMPREF1390_RS01040 | -
bio1 | 0.0079397 10-Formyltetrahydrofolate + 0.0079397 2-Demethylmenaquinone 8 + 0.0079397 5-Methyltetrahydrofolate + 0.0079397 acyl carrier protein + 0.0018061 Peptidoglycan polymer (n subunits) + 0.0079397 Adenosylcobalamin + 0.0018061 Anteisoheptadecanoyllipoteichoic acid (n=24), linked, unsubstituted + 0.0018061 Anteisoheptadecanoyllipoteichoic acid (n=24), linked, N-acetyl-D-glucosamine + 0.0018061 Anteisoheptadecanoyllipoteichoic acid (n=24), linked, D-alanine substituted + 0.0018061 Anteisoheptadecanoyllipoteichoic acid (n=24), linked, glucose substituted + 0.26756 L-alanine + 0.0079397 S-Adenosyl-L-methionine + 0.1934 L-arginine + 0.14833 L-asparagine + 0.14833 L-aspartate + 41.2914 ATP + 0.0079397 calcium(2+) + 0.0079397 Chloride + 0.0085871 cardiolipin (tetraoctadecanoyl, n-C18:0) + 0.0085871 cardiolipin (14-methyl-hexadecanoyl, anteiso-C17) + 0.0085871 cardiolipin (15-methyl-hexadecanoyl, iso-C17) + 0.0079397 CoA + 0.0079397 Co2+ + 0.026124 CTP + 0.0079397 Cu2+ + 0.056954 L-cysteine + 0.01825 dATP + 0.008628 dCTP + 0.008628 dGTP + DNA replication + 0.01825 dTTP + 0.0079397 FAD + 0.0079397 Fe2+ + 0.0079397 Fe3+ + 0.261 L-glutamine + 0.261 L-glutamate + 0.40933 Glycine + 0.0018061 glycerol teichoic acid (n=45), linked, unsubstituted + 0.0018061 glycerol teichoic acid (n=45), linked, D-ala substituted + 0.0018061 glycerol teichoic acid (n=45), linked, glucose substituted + 0.0079397 Reduced glutathione + 0.042403 GTP + 41.257 H+ + 0.081948 L-histidine + 0.0018061 Isoheptadecanoyllipoteichoic acid (n=24), linked, unsubstituted + 0.0018061 Isoheptadecanoyllipoteichoic acid (n=24), linked, N-acetyl-D-glucosamine + 0.0018061 Isoheptadecanoyllipoteichoic acid (n=24), linked, D-alanine substituted + 0.0018061 Isoheptadecanoyllipoteichoic acid (n=24), linked, glucose substituted + 0.27043 L-isoleucine + 0.0079397 potassium + 0.34746 L-leucine + 0.3237 L-lysine + 0.1135 L-methionine + 0.0079397 magnesium + 0.0079397 Mn2+ + 0.0079397 Menaquinone 8 + 0.0079397 NAD+ + 0.0079397 NADP+ + 0.0085871 phosphatidylethanolamine (dioctadecanoyl, n-C18:0) + 0.0085871 Phosphatidylethanolamine (14-methyl-hexadecanoyl, anteiso-C17) + 0.0085871 Phosphatidylethanolamine (15-methyl-hexadecanoyl, iso-C17) + 0.0085871 Phosphatidylglycerol (dioctadecanoyl, n-C18:0) + 0.0085871 Phosphatidylglycerol (14-methyl-hexadecanoyl, anteiso-C17) + 0.0085871 Phosphatidylglycerol (15-methyl-hexadecanoyl, iso-C17) + 0.17619 L-phenylalanine + 0.0079397 Protoheme + 0.16103 L-proline + Protein biosynthesis + 0.0079397 Putrescine + 0.0079397 Pyridoxal 5-phosphate + 0.0079397 Ubiquinone-8 + 0.0079397 Riboflavin + RNA transcription + 0.21675 L-serine + 0.0079397 Siroheme + 0.0079397 sulfate + 0.0079397 Spermidine + 0.0018061 Stearoyllipoteichoic acid (n=24), linked, unsubstituted + 0.0018061 Stearoyllipoteichoic acid (n=24), linked, N-acetyl-D-glucosamine + 0.0018061 Stearoyllipoteichoic acid (n=24), linked, D-alanine substituted + 0.0018061 Stearoyllipoteichoic acid (n=24), linked, glucose substituted + 0.0018061 minor teichoic acid (acetylgalactosamine glucose phosphate, n=30) + 0.0079397 5,6,7,8-Tetrahydrofolate + 0.0079397 Thiamine diphosphate + 0.18684 L-threonine + 0.054496 L-tryptophan + 0.11104 L-tyrosine + 0.0018061 Undecaprenyl diphosphate + 0.028225 UTP + 0.30772 L-valine + 0.0079397 Zinc -> 0.0072242 Peptidoglycan polymer (n-1 subunits) + 41.257 ADP + 0.0079397 apoprotein + Produced biomass + 0.0079397 Cobinamide + 0.0079397 5,6-Dimethylbenzimidazole + 45.354 H2O + 41.2491 phosphate + 0.1849 Diphosphate | cytosol | - | - | -
FLVRx: flavin reductase (NAD) | H+ + NADH + Riboflavin -> NAD+ + Reduced riboflavin | cytosol | 1.5.1.36, 1.5.1.41 | HMPREF1390_RS08165 | -
HYD1: hydrogenase (ubiquinone-8: 2 protons) | Hydrogen [cytosol] + 2 H+ [cytosol] + Ubiquinone-8 [cytosol] -> 2 H+ [extracellular space] + Ubiquinol-8 [cytosol] | several | 1.12.99.6 | unknown genes and (EQW00_RS08715 or HMPREF1390_RS08280) and unknown genes | -
NADH5: NADH dehydrogenase (ubiquinone-8 ) | H+ + NADH + Ubiquinone-8 -> NAD+ + Ubiquinol-8 | cytosol | 1.6.5.3 | (HMPREF1390_RS07585 or HMPREF1390_RS07600 or WP_002456944.1 or EQW00_RS09460) or HMPREF1390_RS05475 | -
NADH6: NADH dehydrogenase (ubiquinone-8 & 3.5 protons) | 4.5 H+ [cytosol] + NADH [cytosol] + Ubiquinone-8 [cytosol] -> 3.5 H+ [extracellular space] + NAD+ [cytosol] + Ubiquinol-8 [cytosol] | several | 1.6.5.3 | HMPREF1390_RS03565 | -
NADH8: NADH dehydrogenase (demethylmenaquinone-8 & 2.8 protons) | 2-Demethylmenaquinone 8 [cytosol] + 3.8 H+ [cytosol] + NADH [cytosol] -> 2-Demethylmenaquinol 8 [cytosol] + 2.8 H+ [extracellular space] + NAD+ [cytosol] | several | 1.6.5.3 | HMPREF1390_RS03565 | -
NADH9: NADH dehydrogenase (demethylmenaquinone-8 & 0 protons) | 2-Demethylmenaquinone 8 + H+ + NADH -> 2-Demethylmenaquinol 8 + NAD+ | cytosol | 1.6.5.3 | (HMPREF1390_RS07585 or HMPREF1390_RS07600 or WP_002456944.1 or EQW00_RS09460) or HMPREF1390_RS05475 | -
NO3R1: Nitrate reductase (Ubiquinol-8) | 2 H+ [cytosol] + Nitrate [cytosol] + Ubiquinol-8 [cytosol] -> H2O [cytosol] + 2 H+ [extracellular space] + Nitrite [cytosol] + Ubiquinone-8 [cytosol] | several | 1.7.99.4 | 1155135.3.1862_1.peg or 1155135.3.1863_2.peg or 1155135.3.1864_4.peg or 1155135.3.1865_3.peg | -
CYOmq: Cytochrome oxidase, proton pump (Menaquinol) | 4 H+ [cytosol] + Menaquinol 8 [cytosol] + 0.5 O2 [cytosol] -> H2O [cytosol] + 4 H+ [extracellular space] + Menaquinone 8 [cytosol] | several | 1.10.3.12 | 1155135.3.726_12.peg or 1155135.3.727_11.peg or 1155135.3.728_9.peg or 1155135.3.729_10.peg | -
NADH10: NADH dehydrogenase (menaquinone-8 & 0 protons) | H+ + Menaquinone 8 + NADH -> Menaquinol 8 + NAD+ | cytosol | 1.6.5.3 | (HMPREF1390_RS07600 or WP_002456944.1 or EQW00_RS09460 or HMPREF1390_RS07585) or HMPREF1390_RS05475 | -
CYTBD2: cytochrome oxidase bd (menaquinol-8: 2 protons) | 2 H+ [cytosol] + Menaquinol 8 [cytosol] + 0.5 O2 [cytosol] -> H2O [cytosol] + 2 H+ [extracellular space] + Menaquinone 8 [cytosol] | several | 1.10.3.12 | 1155135.3.700_19.peg or 1155135.3.701.peg | -
NADH7: NADH dehydrogenase (menaquinone-8 & 2 protons) | 3 H+ [cytosol] + Menaquinone 8 [cytosol] + NADH [cytosol] -> 2 H+ [extracellular space] + Menaquinol 8 [cytosol] + NAD+ [cytosol] | several | 1.6.5.3 | HMPREF1390_RS03565 | -
NO3R2: Nitrate reductase (Menaquinol-8) | 2 H+ [cytosol] + Menaquinol 8 [cytosol] + Nitrate [cytosol] -> H2O [cytosol] + 2 H+ [extracellular space] + Menaquinone 8 [cytosol] + Nitrite [cytosol] | several | 1.7.99.4 | 1155135.3.1862_1.peg or 1155135.3.1863_2.peg or 1155135.3.1864_4.peg or 1155135.3.1865_3.peg | -

Genes: HMPREF1390_RS00875, HMPREF1390_RS00870, HMPREF1390_RS00860, HMPREF1390_RS00855, EQW00_RS04205, HMPREF1390_RS00865, 1155135.3.726_12.peg, 1155135.3.727_11.peg, 1155135.3.728_9.peg, 1155135.3.729_10.peg, 1155135.3.700_19.peg, 1155135.3.701.peg, HMPREF1390_RS01040, HMPREF1390_RS08165, EQW00_RS08715, HMPREF1390_RS08280, HMPREF1390_RS07600, WP_002456944.1, EQW00_RS09460, HMPREF1390_RS07585, HMPREF1390_RS05475, HMPREF1390_RS03565, 1155135.3.1862_1.peg, 1155135.3.1863_2.peg, 1155135.3.1864_4.peg, 1155135.3.1865_3.peg